Cofactors, Vitamins, Prosthetic Groups, Pigments in Bacillus subtilis subsp. subtilis str. 168 (part 2 of 3)
Subsystem of Model Exported from COBRA Toolbox (felipeg210303/GEMcompare), a genome-scale metabolic model of Bacillus subtilis subsp. subtilis str. 168. It holds 163 reactions and 172 genes.

57. Naphthoate synthase (EC 4.1.3.36) (R07263)
   H+|h+ + 2-Succinylbenzoyl-CoA|o-Succinylbenzoyl-CoA|Succinylbenzoyl-CoA|O-Succinylbenzoyl-CoA|2-succinylbenzoyl-CoA -> 1,4-Dihydroxy-2-naphthoyl-CoA + H2O|Water|HO-|OH-|h2o  (unknown or cytosol or extracellular)
   Genes: menB [BSU30800]

58. 2-succinyl-6-hydroxy-2,4-cyclohexadiene-1-carboxylate synthase (EC 4.2.99.20);Alpha/beta hydrolase fold (EC 3.8.1.5)(BSU31420) (R07262)
   1,4-Dihydroxy-2-naphthoyl-CoA + H2O|Water|HO-|OH-|h2o -> CoA|Coenzyme A|CoA-SH|CoenzymeA|coA|coenzyme a + 1,4-Dihydroxy-2-naphthoate|1,4-dihydroxy-2-naphthoate|1-4-Dihydroxy-2-naphthoate + H+|h+  (unknown or cytosol or extracellular)
   Genes: yugF [BSU31420] or menH [BSU30810]

59. Long-chain-fatty-acid--CoA ligase (EC 6.2.1.3);Acetoacetyl-CoA synthetase [leucine] (EC 6.2.1.16)|Long-chain-fatty-acid--CoA ligase (EC 6.2.1.3)(BSU18250) (rxn09448)
   ATP|Adenosine 5'-triphosphate|atp + CoA|Coenzyme A|CoA-SH|CoenzymeA|coA|coenzyme a + H+|h+ + octadecenoate|octadecenoate (n-C18:1) -> AMP|Adenosine 5'-monophosphate|Adenylic acid|Adenylate|5'-AMP|5'-Adenylic acid|5'-Adenosine monophosphate|Adenosine 5'-phosphate|amp + Octadecenoyl-CoA|Octadecenoyl-CoA (n-C18:1CoA) + Pyrophosphate|Pyrophosphoric acid|Diphosphate|PPi|diphosphate|pyrophosphate  (unknown or cytosol or extracellular)
   Genes: lcfB [BSU10270] or lcfA [BSU28560] or ldeI [BSU18250] or yhfT [BSU10360] or pksJ [BSU17180] or ydaB [BSU04170]

60. 1,4-dihydroxy-2-naphthoate octaprenyltransferase (EC 2.5.1.-) (rxn05267)
   1,4-Dihydroxy-2-naphthoate|1,4-dihydroxy-2-naphthoate|1-4-Dihydroxy-2-naphthoate + all-trans-Heptaprenyl diphosphate + NAD+|NAD|Nicotinamide adenine dinucleotide|DPN|Diphosphopyridine nucleotide|Nadide|Nicotinamideadeninedinucleotide|nad -> 2dmmq7|2-Demethylmenaquinone 7|2-demethyl menaquinone|2-Demethylmenaquinone + CO2|Carbon dioxide|co2 + H+|h+ + NADH|DPNH|Nicotinamide adenine dinucleotide - reduced|Nicotinamideadeninedinucleotide-reduced|nadh + Pyrophosphate|Pyrophosphoric acid|Diphosphate|PPi|diphosphate|pyrophosphate  (unknown or cytosol or extracellular)
   Genes: menA [BSU38490]

61. Ubiquinone/menaquinone biosynthesis methyltransferase UbiE/COQ5 (EC 2.1.1.-) (rxn05266)
   2dmmq7|2-Demethylmenaquinone 7|2-demethyl menaquinone|2-Demethylmenaquinone + S-Adenosyl-L-methionine|S-Adenosylmethionine|Acylcarnitine|S-adenosyl-L-methionine|AdoMet|SAM|s-adenosyl-l-methionine + NADPH|TPNH|Nicotinamide adenine dinucleotide phosphate - reduced|Nicotinamideadeninedinucleotidephosphate-reduced|nadph -> S-Adenosyl-L-homocysteine|S-Adenosylhomocysteine|S-adenosyl-L-homocysteine|s-adenosyl-homocysteine + Menaquinone 7 + NADP+|NADP|Nicotinamide adenine dinucleotide phosphate|beta-Nicotinamide adenine dinucleotide phosphate|TPN|Triphosphopyridine nucleotide|Nicotinamide adenine dinucleotide phosphate -|Nicotinamideadeninedinucleotidephosphate|nadp  (unknown or cytosol or extracellular)
   Genes: menG [BSU22750]

62. Aerobic glycerol-3-phosphate dehydrogenase (EC 1.1.99.5) (rxn05739)
   sn-Glycerol 3-phosphate|Glycerophosphoric acid|sn-Gro-1-P|Glycerol-3-phosphate|Glycerol 3-phosphate|Glycerol3-phosphate|glycerol-3-phosphate|glycerol 3-phosphate|GLYC-3-P|D-Glycerol 1-phosphate|Glycerol 1-phosphate|sn-Glycerol 1-phosphate|L-Glycerol 1-phosphate + Menaquinone 7 -> Glycerone phosphate|Dihydroxyacetone phosphate|Dihydroxyacetonephosphate|glycerone-phosphate|glycerone phosphate|dihydroxy-acetone-phosphate + mql7|Menaquinol 7|Menaquinone|Menatetrenone|menaquinone  (unknown or cytosol or extracellular)
   Genes: glpD [BSU09300]

63. Alkaline phosphatase (EC 3.1.3.1) (R01010)
   Glycerone phosphate|Dihydroxyacetone phosphate|Dihydroxyacetonephosphate|glycerone-phosphate|glycerone phosphate|dihydroxy-acetone-phosphate + H2O|Water|HO-|OH-|h2o -> Glycerone|Dihydroxyacetone|1,3-Dihydroxyacetone|1,3-Dihydroxy-2-propanone|1,3-Dihydroxypropan-2-one + H+|h+ + Orthophosphate|Phosphate|Phosphoric acid|Orthophosphoric acid|phosphate|pi  (unknown or cytosol or extracellular)
   Genes: phoB [BSU05740] or phoA [BSU09410]

64. Glutamyl-tRNA reductase (EC 1.2.1.70) (R04109)
   L-Glutamyl-tRNA(Glu)|L-Glutamyl-tRNA-Glu + H+|h+ + NADPH|TPNH|Nicotinamide adenine dinucleotide phosphate - reduced|Nicotinamideadeninedinucleotidephosphate-reduced|nadph <-> (S)-4-Amino-5-oxopentanoate|L-Glutamate 1-semialdehyde|L-Glutamate1-semialdehyde + NADP+|NADP|Nicotinamide adenine dinucleotide phosphate|beta-Nicotinamide adenine dinucleotide phosphate|TPN|Triphosphopyridine nucleotide|Nicotinamide adenine dinucleotide phosphate -|Nicotinamideadeninedinucleotidephosphate|nadp + tRNA(Glu)|tRNA (Glu)|tRNA-Glu  (unknown or cytosol or extracellular)
   Genes: hemA [BSU28170]

65. Glutamate-1-semialdehyde aminotransferase (EC 5.4.3.8) (R02272)
   5-Aminolevulinate|5-Amino-4-oxopentanoate|5-Amino-4-oxovaleric acid|5-amino-levulinate <-> (S)-4-Amino-5-oxopentanoate|L-Glutamate 1-semialdehyde|L-Glutamate1-semialdehyde  (unknown or cytosol or extracellular)
   Genes: hemL [BSU28120] or gsaB [BSU08710]

66. Flavohemoprotein (hemoglobin-like protein) (Flavohemoglobin) (Nitric oxide dioxygenase) (EC 1.14.12.17) (R05725)
   NADPH|TPNH|Nicotinamide adenine dinucleotide phosphate - reduced|Nicotinamideadeninedinucleotidephosphate-reduced|nadph + 2 Nitric oxide|NO|Nitrogen monoxide|Nitricoxide + 2 Oxygen|O2|o2|dioxygen <-> H+|h+ + NADP+|NADP|Nicotinamide adenine dinucleotide phosphate|beta-Nicotinamide adenine dinucleotide phosphate|TPN|Triphosphopyridine nucleotide|Nicotinamide adenine dinucleotide phosphate -|Nicotinamideadeninedinucleotidephosphate|nadp + 2 Nitrate|Nitric acid|nitrate  (unknown or cytosol or extracellular)
   Genes: hmpA [BSU13040]

67. 6,7-dimethyl-8-ribityllumazine synthase (EC 2.5.1.9) (R04457)
   4-(1-D-Ribitylamino)-5-amino-2,6-dihydroxypyrimidine|4-(1-D-Ribitylamino)-5-aminouracil|4--1-D-Ribitylamino-5-aminouracil|4-(1-D-ribitylamino)-5-amino-2,6-dihydroxypyrimidine + 3,4-Dihydroxy-2-butanone 4-phosphate|3,4-dihydroxy-2-butanone 4-phosphate|3-4-dihydroxy-2-butanone4-phosphate <-> 6,7-Dimethyl-8-(1-D-ribityl)lumazine|6,7-dimethyl-8-(1-D-ribityl)lumazine|6-7-Dimethyl-8--1-D-ribityllumazine|6,7-dimethyl-8-(1-d-ribityl)lumazine + 2 H2O|Water|HO-|OH-|h2o + H+|h+ + Orthophosphate|Phosphate|Phosphoric acid|Orthophosphoric acid|phosphate|pi  (unknown or cytosol or extracellular)
   Genes: ribH [BSU23250]

68. Riboflavin synthase alpha chain (EC 2.5.1.9);riboflavin biosynthesis(BSU23240) (R00066)
   2 6,7-Dimethyl-8-(1-D-ribityl)lumazine|6,7-dimethyl-8-(1-D-ribityl)lumazine|6-7-Dimethyl-8--1-D-ribityllumazine|6,7-dimethyl-8-(1-d-ribityl)lumazine -> 4-(1-D-Ribitylamino)-5-amino-2,6-dihydroxypyrimidine|4-(1-D-Ribitylamino)-5-aminouracil|4--1-D-Ribitylamino-5-aminouracil|4-(1-D-ribitylamino)-5-amino-2,6-dihydroxypyrimidine + Riboflavin|Lactoflavin|7,8-Dimethyl-10-ribitylisoalloxazine|Vitamin B2|riboflavin|RIBF  (unknown or cytosol or extracellular)
   Genes: ribE [BSU23270] or ypzK [BSU23240]

69. Riboflavin kinase (EC 2.7.1.26);FMN adenylyltransferase (EC 2.7.7.2)|Riboflavin kinase (EC 2.7.1.26)(BSU16670) (R00549)
   ATP|Adenosine 5'-triphosphate|atp + Riboflavin|Lactoflavin|7,8-Dimethyl-10-ribitylisoalloxazine|Vitamin B2|riboflavin|RIBF -> ADP|Adenosine 5'-diphosphate|adp + FMN|Riboflavin-5-phosphate|Flavin mononucleotide|flavin mononucleotide|fmn  (unknown or cytosol or extracellular)
   Genes: ribC [BSU16670] or ribR [BSU29300]

70. FMN adenylyltransferase (EC 2.7.7.2)|Riboflavin kinase (EC 2.7.1.26) (R00161)
   ATP|Adenosine 5'-triphosphate|atp + FMN|Riboflavin-5-phosphate|Flavin mononucleotide|flavin mononucleotide|fmn -> FAD|Flavin adenine dinucleotide|Flavin adenine dinucleotide oxidized|Flavinadeninedinucleotideoxidized|fad + Pyrophosphate|Pyrophosphoric acid|Diphosphate|PPi|diphosphate|pyrophosphate  (unknown or cytosol or extracellular)
   Genes: ribC [BSU16670]

71. Dihydropteridine reductase (EC 1.5.1.34)|Oxygen-insensitive NAD(P)h nitroreductase (EC 1.-.-.-);NADPh-linked nitro/flavin reductase [EC:1.-.-.-](BSU38110) (R05706)
   FMN|Riboflavin-5-phosphate|Flavin mononucleotide|flavin mononucleotide|fmn + H+|h+ + NADPH|TPNH|Nicotinamide adenine dinucleotide phosphate - reduced|Nicotinamideadeninedinucleotidephosphate-reduced|nadph -> flavin mononucleotide reduced|Reduced FMN|FMNH2|ReducedFMN|fmnh2 + NADP+|NADP|Nicotinamide adenine dinucleotide phosphate|beta-Nicotinamide adenine dinucleotide phosphate|TPN|Triphosphopyridine nucleotide|Nicotinamide adenine dinucleotide phosphate -|Nicotinamideadeninedinucleotidephosphate|nadp  (unknown or cytosol or extracellular)
   Genes: nfrAA [BSU38110] or hypO [BSU07830] or ydgI [BSU05660] or ydfN [BSU05480] or noxC [BSU19550]

72. Dihydropteridine reductase (EC 1.5.1.34)|Oxygen-insensitive NAD(P)h nitroreductase (EC 1.-.-.-) (R07355)
   NADP+|NADP|Nicotinamide adenine dinucleotide phosphate|beta-Nicotinamide adenine dinucleotide phosphate|TPN|Triphosphopyridine nucleotide|Nicotinamide adenine dinucleotide phosphate -|Nicotinamideadeninedinucleotidephosphate|nadp + Tetrahydropteridine|5,6,7,8-Tetrahydropteridine <-> Dihydropteridine|6,7-Dihydropteridine + H+|h+ + NADPH|TPNH|Nicotinamide adenine dinucleotide phosphate - reduced|Nicotinamideadeninedinucleotidephosphate-reduced|nadph  (unknown or cytosol or extracellular)
   Genes: hypO [BSU07830] or ydgI [BSU05660] or ydfN [BSU05480] or noxC [BSU19550]

73. 2-C-methyl-D-erythritol 4-phosphate cytidylyltransferase (EC 2.7.7.60) (R05633)
   2-C-Methyl-D-erythritol 4-phosphate|2-C-methyl-D-erythritol 4-phosphate|2-C-methyl-D-erythritol4-phosphate|2-c-methyl-d-erythritol-4-phosphate + CTP|Cytidine 5'-triphosphate|Cytidine triphosphate|ctp + H+|h+ -> 4-(Cytidine 5'-diphospho)-2-C-methyl-D-erythritol|4-(cytidine 5'-diphospho)-2-C-methyl-D-erythritol|4--cytidine5-diphospho-2-C-methyl-D-erythritol + Pyrophosphate|Pyrophosphoric acid|Diphosphate|PPi|diphosphate|pyrophosphate  (unknown or cytosol or extracellular)
   Genes: ispD [BSU00900]

74. 4-diphosphocytidyl-2-C-methyl-D-erythritol kinase (R05634)
   4-(Cytidine 5'-diphospho)-2-C-methyl-D-erythritol|4-(cytidine 5'-diphospho)-2-C-methyl-D-erythritol|4--cytidine5-diphospho-2-C-methyl-D-erythritol + ATP|Adenosine 5'-triphosphate|atp -> 2-Phospho-4-(cytidine 5'-diphospho)-2-C-methyl-D-erythritol|2-phospho-4-(cytidine 5'-diphospho)-2-C-methyl-D-erythritol|2-phospho-4--cytidine5-diphospho-2-C-methyl-D-erythritol + ADP|Adenosine 5'-diphosphate|adp  (unknown or cytosol or extracellular)
   Genes: ispE [BSU00460]

75. 2-C-methyl-D-erythritol 2,4-cyclodiphosphate synthase (EC 4.6.1.12) (R05637)
   2-Phospho-4-(cytidine 5'-diphospho)-2-C-methyl-D-erythritol|2-phospho-4-(cytidine 5'-diphospho)-2-C-methyl-D-erythritol|2-phospho-4--cytidine5-diphospho-2-C-methyl-D-erythritol -> 2-C-Methyl-D-erythritol 2,4-cyclodiphosphate|3-Methyl-1,2,3,4-tetrahydroxybutane-1,3-cyclic bisphosphate|2-C-methyl-D-erythritol 2,4-cyclodiphosphate|2-C-methyl-D-erythritol2-4-cyclodiphosphate|2-c-methyl-d-erythritol-2,4-cyclodiphosphate + CMP|Cytidine-5'-monophosphate|Cytidylic acid|cmp  (unknown or cytosol or extracellular)
   Genes: ispF [BSU00910]

76. 1-hydroxy-2-methyl-2-(E)-butenyl 4-diphosphate synthase (EC 1.17.4.3) (rxn06991)
   2-C-Methyl-D-erythritol 2,4-cyclodiphosphate|3-Methyl-1,2,3,4-tetrahydroxybutane-1,3-cyclic bisphosphate|2-C-methyl-D-erythritol 2,4-cyclodiphosphate|2-C-methyl-D-erythritol2-4-cyclodiphosphate|2-c-methyl-d-erythritol-2,4-cyclodiphosphate + Protein dithiol -> 1-Hydroxy-2-methyl-2-butenyl 4-diphosphate|(E)-4-Hydroxy-3-methylbut-2-en-1-yl diphosphate|1-hydroxy-2-methyl-2-(E)-butenyl 4-diphosphate|1-hydroxy-2-methyl-2--butenyl 4-diphosphate|1-hydroxy-2-methyl-2--E-butenyl4-diphosphate|1-hydroxy-2-methyl-2-(e)-butenyl 4-diphosphate + H2O|Water|HO-|OH-|h2o + Protein disulfide  (unknown or cytosol or extracellular)
   Genes: ispG [BSU25070]

77. 4-hydroxy-3-methylbut-2-enyl diphosphate reductase (EC 1.17.1.2) (R05884)
   1-Hydroxy-2-methyl-2-butenyl 4-diphosphate|(E)-4-Hydroxy-3-methylbut-2-en-1-yl diphosphate|1-hydroxy-2-methyl-2-(E)-butenyl 4-diphosphate|1-hydroxy-2-methyl-2--butenyl 4-diphosphate|1-hydroxy-2-methyl-2--E-butenyl4-diphosphate|1-hydroxy-2-methyl-2-(e)-butenyl 4-diphosphate + H+|h+ + NADPH|TPNH|Nicotinamide adenine dinucleotide phosphate - reduced|Nicotinamideadeninedinucleotidephosphate-reduced|nadph -> H2O|Water|HO-|OH-|h2o + Isopentenyl diphosphate|delta3-Isopentenyl diphosphate|delta3-Methyl-3-butenyl diphosphate|Isopentenyldiphosphate|isopentenyl diphosphate + NADP+|NADP|Nicotinamide adenine dinucleotide phosphate|beta-Nicotinamide adenine dinucleotide phosphate|TPN|Triphosphopyridine nucleotide|Nicotinamide adenine dinucleotide phosphate -|Nicotinamideadeninedinucleotidephosphate|nadp  (unknown or cytosol or extracellular)
   Genes: ispH [BSU25160]

78. GTP cyclohydrolase I (EC 3.5.4.16) type 1;GTP cyclohydrolase I (EC 3.5.4.16) type 2(BSU03340) (R00428)
   GTP|Guanosine 5'-triphosphate|gtp + H2O|Water|HO-|OH-|h2o -> Formamidopyrimidine nucleoside triphosphate  (unknown or cytosol or extracellular)
   Genes: folEA [BSU22780] or folEB [BSU03340]

79. GTP cyclohydrolase I (EC 3.5.4.16) type 1;GTP cyclohydrolase I (EC 3.5.4.16) type 2(BSU03340) (R05046)
   Formamidopyrimidine nucleoside triphosphate + H2O|Water|HO-|OH-|h2o -> 2,5-Diaminopyrimidine nucleoside triphosphate + Formate|Methanoic acid|Formic acid|formate|FORM  (unknown or cytosol or extracellular)
   Genes: folEA [BSU22780] or folEB [BSU03340]

80. GTP cyclohydrolase I (EC 3.5.4.16) type 1;GTP cyclohydrolase I (EC 3.5.4.16) type 2(BSU03340) (R05048)
   2,5-Diaminopyrimidine nucleoside triphosphate -> 2,5-Diamino-6-(5'-triphosphoryl-3',4'-trihydroxy-2'-oxopentyl)-amino-4-oxopyrimidine  (unknown or cytosol or extracellular)
   Genes: folEA [BSU22780] or folEB [BSU03340]

81. GTP cyclohydrolase I (EC 3.5.4.16) type 1;GTP cyclohydrolase I (EC 3.5.4.16) type 2(BSU03340) (R04639)
   2,5-Diamino-6-(5'-triphosphoryl-3',4'-trihydroxy-2'-oxopentyl)-amino-4-oxopyrimidine -> 2-Amino-4-hydroxy-6-(erythro-1,2,3-trihydroxypropyl)dihydropteridine triphosphate|6-(L-erythro-1,2-Dihydroxypropyl 3-triphosphate)-7,8-dihydropterin|6-[(1S,2R)-1,2-Dihydroxy-3-triphosphooxypropyl]-7,8-dihydropterin|2-amino-4-hydroxy-6-(erythro-1,2,3-trihydroxypropyl)dihydropteridine triphosphate|2-Amino-4-hydroxy-6--erythro-1-2-3-trihydroxypropyldihydropteridinetriphosphate|7,8-Dihydroneopterin 3'-triphosphate + H2O|Water|HO-|OH-|h2o  (unknown or cytosol or extracellular)
   Genes: folEA [BSU22780] or folEB [BSU03340]

82. 6-pyruvoyl tetrahydrobiopterin synthase (R04286)
   2-Amino-4-hydroxy-6-(erythro-1,2,3-trihydroxypropyl)dihydropteridine triphosphate|6-(L-erythro-1,2-Dihydroxypropyl 3-triphosphate)-7,8-dihydropterin|6-[(1S,2R)-1,2-Dihydroxy-3-triphosphooxypropyl]-7,8-dihydropterin|2-amino-4-hydroxy-6-(erythro-1,2,3-trihydroxypropyl)dihydropteridine triphosphate|2-Amino-4-hydroxy-6--erythro-1-2-3-trihydroxypropyldihydropteridinetriphosphate|7,8-Dihydroneopterin 3'-triphosphate <-> 6-Pyruvoyltetrahydropterin|6-(1,2-Dioxopropyl)-5,6,7,8-tetrahydropterin|6-Pyruvoyl-5,6,7,8-tetrahydropterin + Triphosphate|Inorganic triphosphate|Tripolyphosphate  (unknown or cytosol or extracellular)
   Genes: queD [BSU13730]

83. Alkaline phosphatase (EC 3.1.3.1) (R04620)
   2-Amino-4-hydroxy-6-(erythro-1,2,3-trihydroxypropyl)dihydropteridine triphosphate|6-(L-erythro-1,2-Dihydroxypropyl 3-triphosphate)-7,8-dihydropterin|6-[(1S,2R)-1,2-Dihydroxy-3-triphosphooxypropyl]-7,8-dihydropterin|2-amino-4-hydroxy-6-(erythro-1,2,3-trihydroxypropyl)dihydropteridine triphosphate|2-Amino-4-hydroxy-6--erythro-1-2-3-trihydroxypropyldihydropteridinetriphosphate|7,8-Dihydroneopterin 3'-triphosphate + 3 H2O|Water|HO-|OH-|h2o -> 2-Amino-4-hydroxy-6-(D-erythro-1,2,3-trihydroxypropyl)-7,8- dihydropteridine|Dihydroneopterin|2-Amino-4-hydroxy-6-(D-erythro-1,2,3-trihydroxypropyl)-7,8-dihydropteridine|2-amino-4-hydroxy-6-(erythro-1,2,3-trihydroxypropyl)dihydropteridine|dihydro-neo-pterin + 3 H+|h+ + 3 Orthophosphate|Phosphate|Phosphoric acid|Orthophosphoric acid|phosphate|pi  (unknown or cytosol or extracellular)
   Genes: phoB [BSU05740] or phoA [BSU09410]

84. Dihydroneopterin aldolase (EC 4.1.2.25) (R03504)
   2-Amino-4-hydroxy-6-(D-erythro-1,2,3-trihydroxypropyl)-7,8- dihydropteridine|Dihydroneopterin|2-Amino-4-hydroxy-6-(D-erythro-1,2,3-trihydroxypropyl)-7,8-dihydropteridine|2-amino-4-hydroxy-6-(erythro-1,2,3-trihydroxypropyl)dihydropteridine|dihydro-neo-pterin <-> 2-Amino-4-hydroxy-6-hydroxymethyl-7,8-dihydropteridine|2-amino-4-hydroxy-6-hydroxymethyl-7,8-dihydropteridine|2-Amino-4-hydroxy-6-hydroxymethyl-7-8-dihydropteridine|6-hydroxymethyl dihydropterin + Glycolaldehyde|Hydroxyacetaldehyde|glycolaldehyde  (unknown or cytosol or extracellular)
   Genes: folB [BSU00780]

85. 2-amino-4-hydroxy-6-hydroxymethyldihydropteridine pyrophosphokinase (EC 2.7.6.3) (R03503)
   2-Amino-4-hydroxy-6-hydroxymethyl-7,8-dihydropteridine|2-amino-4-hydroxy-6-hydroxymethyl-7,8-dihydropteridine|2-Amino-4-hydroxy-6-hydroxymethyl-7-8-dihydropteridine|6-hydroxymethyl dihydropterin + ATP|Adenosine 5'-triphosphate|atp -> 2-Amino-7,8-dihydro-4-hydroxy-6-(diphosphooxymethyl)pteridine|2-Amino-4-hydroxy-6-hydroxymethyl-7,8-dihydropteridine diphosphate|7,8-Dihydropterin pyrophosphate|2-amino-4-hydroxy-6-hydroxymethyl-7,8-dihydropteridine diphosphate|2-Amino-4-hydroxy-6-hydroxymethyl-7-8-dihydropteridinediphosphate|6-hydroxymethyl-dihydropterin pyrophosphate + AMP|Adenosine 5'-monophosphate|Adenylic acid|Adenylate|5'-AMP|5'-Adenylic acid|5'-Adenosine monophosphate|Adenosine 5'-phosphate|amp  (unknown or cytosol or extracellular)
   Genes: folK [BSU00790]

86. Dihydropteroate synthase (EC 2.5.1.15) (R03067)
   4-Aminobenzoate|ABEE|4-Aminobenzoic acid|p-Aminobenzoate|4-aminobenzoate|p-aminobenzoate + 2-Amino-7,8-dihydro-4-hydroxy-6-(diphosphooxymethyl)pteridine|2-Amino-4-hydroxy-6-hydroxymethyl-7,8-dihydropteridine diphosphate|7,8-Dihydropterin pyrophosphate|2-amino-4-hydroxy-6-hydroxymethyl-7,8-dihydropteridine diphosphate|2-Amino-4-hydroxy-6-hydroxymethyl-7-8-dihydropteridinediphosphate|6-hydroxymethyl-dihydropterin pyrophosphate -> Dihydropteroate|7,8-Dihydropteroate|dihydropteroate|7,8-dihydropteroate + Pyrophosphate|Pyrophosphoric acid|Diphosphate|PPi|diphosphate|pyrophosphate  (unknown or cytosol or extracellular)
   Genes: folP [BSU00770]

87. Dihydrofolate synthase (EC 6.3.2.12)|Folylpolyglutamate synthase (EC 6.3.2.17) (R02237)
   ATP|Adenosine 5'-triphosphate|atp + Dihydropteroate|7,8-Dihydropteroate|dihydropteroate|7,8-dihydropteroate + L-Glutamate|L-Glutamic acid|L-Glutaminic acid|L-glutamate|GLU|Glutamate|l-glutamate|Glutaminic acid|2-Aminoglutaric acid|glutamate|DL-Glutamate|DL-Glutaminic acid -> ADP|Adenosine 5'-diphosphate|adp + Dihydrofolate|Dihydrofolic acid|7,8-Dihydrofolate|7,8-Dihydrofolic acid|7,8-Dihydropteroylglutamate|dihydrofolate|7-8-Dihydrofolate|7,8-dihydrofolate + H+|h+ + Orthophosphate|Phosphate|Phosphoric acid|Orthophosphoric acid|phosphate|pi  (unknown or cytosol or extracellular)
   Genes: folC [BSU28080]

88. 1-deoxy-D-xylulose 5-phosphate synthase (EC 2.2.1.7) (R05636)
   (2R)-2-Hydroxy-3-(phosphonooxy)-propanal|D-Glyceraldehyde 3-phosphate|Glyceraldehyde 3-phosphate|Glyceraldehyde3-phosphate|D-glyceraldehyde-3-phosphate|D-glyceraldehyde 3-phosphate|Glyceraldehyde-3-phosphate|glyceraldehyde-3-phosphate + H+|h+ + Pyruvate|Pyruvic acid|2-Oxopropanoate|2-Oxopropanoic acid|Pyroracemic acid|pyruvate -> CO2|Carbon dioxide|co2 + 1-Deoxy-D-xylulose 5-phosphate|1-deoxy-D-xylulose 5-phosphate|1-deoxy-D-xylulose5-phosphate|1-deoxy-d-xylulose 5-phosphate  (unknown or cytosol or extracellular)
   Genes: dxs [BSU24270]

89. 1-deoxy-D-xylulose 5-phosphate reductoisomerase (EC 1.1.1.267) (R05688)
   1-Deoxy-D-xylulose 5-phosphate|1-deoxy-D-xylulose 5-phosphate|1-deoxy-D-xylulose5-phosphate|1-deoxy-d-xylulose 5-phosphate + H+|h+ + NADPH|TPNH|Nicotinamide adenine dinucleotide phosphate - reduced|Nicotinamideadeninedinucleotidephosphate-reduced|nadph -> 2-C-Methyl-D-erythritol 4-phosphate|2-C-methyl-D-erythritol 4-phosphate|2-C-methyl-D-erythritol4-phosphate|2-c-methyl-d-erythritol-4-phosphate + NADP+|NADP|Nicotinamide adenine dinucleotide phosphate|beta-Nicotinamide adenine dinucleotide phosphate|TPN|Triphosphopyridine nucleotide|Nicotinamide adenine dinucleotide phosphate -|Nicotinamideadeninedinucleotidephosphate|nadp  (unknown or cytosol or extracellular)
   Genes: dxr [BSU16550]

90. Nitric oxide synthase oxygenase (EC 1.-.-.-) (rxn00399), EC 1.14.13.39
   2 L-Arginine|(S)-2-Amino-5-guanidinovaleric acid|L-arginine|l-arginine + NADPH|TPNH|Nicotinamide adenine dinucleotide phosphate - reduced|Nicotinamideadeninedinucleotidephosphate-reduced|nadph + 3 Oxygen|O2|o2|dioxygen <-> 2 L-Citrulline|2-Amino-5-ureidovaleric acid|Citrulline|L-citrulline|citrulline + 2 H2O|Water|HO-|OH-|h2o + H+|h+ + NADP+|NADP|Nicotinamide adenine dinucleotide phosphate|beta-Nicotinamide adenine dinucleotide phosphate|TPN|Triphosphopyridine nucleotide|Nicotinamide adenine dinucleotide phosphate -|Nicotinamideadeninedinucleotidephosphate|nadp + 2 Nitric oxide|NO|Nitrogen monoxide|Nitricoxide  (unknown or cytosol or extracellular)
   Genes: nosA [BSU07630]

91. Formyltetrahydrofolate deformylase (EC 3.5.1.10) (R00944)
   10-Formyltetrahydrofolate|10-Formyl-THF|10-formyltetrahydrofolate|10-formyl-thf + H2O|Water|HO-|OH-|h2o -> Formate|Methanoic acid|Formic acid|formate|FORM + H+|h+ + Tetrahydrofolate|5,6,7,8-Tetrahydrofolate|Tetrahydrofolic acid|THF|(6S)-Tetrahydrofolate|(6S)-Tetrahydrofolic acid|(6S)-THFA|tetrahydrofolate|5-6-7-8-Tetrahydrofolate|thf  (unknown or cytosol or extracellular)
   Genes: purU [BSU13110]

92. Methenyltetrahydrofolate cyclohydrolase (EC 3.5.4.9)|Methylenetetrahydrofolate dehydrogenase (NADP+) (EC 1.5.1.5) (R00943)
   ATP|Adenosine 5'-triphosphate|atp + Formate|Methanoic acid|Formic acid|formate|FORM + Tetrahydrofolate|5,6,7,8-Tetrahydrofolate|Tetrahydrofolic acid|THF|(6S)-Tetrahydrofolate|(6S)-Tetrahydrofolic acid|(6S)-THFA|tetrahydrofolate|5-6-7-8-Tetrahydrofolate|thf -> 10-Formyltetrahydrofolate|10-Formyl-THF|10-formyltetrahydrofolate|10-formyl-thf + ADP|Adenosine 5'-diphosphate|adp + Orthophosphate|Phosphate|Phosphoric acid|Orthophosphoric acid|phosphate|pi  (unknown or cytosol or extracellular)
   Genes: folD [BSU24310]

93. Dihydrofolate synthase (EC 6.3.2.12)|Folylpolyglutamate synthase (EC 6.3.2.17) (R01654)
   10-Formyltetrahydrofolate|10-Formyl-THF|10-formyltetrahydrofolate|10-formyl-thf + ATP|Adenosine 5'-triphosphate|atp + L-Glutamate|L-Glutamic acid|L-Glutaminic acid|L-glutamate|GLU|Glutamate|l-glutamate|Glutaminic acid|2-Aminoglutaric acid|glutamate|DL-Glutamate|DL-Glutaminic acid -> 10-Formyltetrahydrofolyl L-glutamate|10-Formyl-THF-L-glutamate + ADP|Adenosine 5'-diphosphate|adp + H+|h+ + Orthophosphate|Phosphate|Phosphoric acid|Orthophosphoric acid|phosphate|pi  (unknown or cytosol or extracellular)
   Genes: folC [BSU28080]

94. Flavohemoprotein (hemoglobin-like protein) (Flavohemoglobin) (Nitric oxide dioxygenase) (EC 1.14.12.17) (R05724)
   NADH|DPNH|Nicotinamide adenine dinucleotide - reduced|Nicotinamideadeninedinucleotide-reduced|nadh + 2 Nitric oxide|NO|Nitrogen monoxide|Nitricoxide + 2 Oxygen|O2|o2|dioxygen <-> H+|h+ + NAD+|NAD|Nicotinamide adenine dinucleotide|DPN|Diphosphopyridine nucleotide|Nadide|Nicotinamideadeninedinucleotide|nad + 2 Nitrate|Nitric acid|nitrate  (unknown or cytosol or extracellular)
   Genes: hmpA [BSU13040]

95. 4-hydroxy-3-methylbut-2-enyl diphosphate reductase (EC 1.17.1.2) (R07219)
   1-Hydroxy-2-methyl-2-butenyl 4-diphosphate|(E)-4-Hydroxy-3-methylbut-2-en-1-yl diphosphate|1-hydroxy-2-methyl-2-(E)-butenyl 4-diphosphate|1-hydroxy-2-methyl-2--butenyl 4-diphosphate|1-hydroxy-2-methyl-2--E-butenyl4-diphosphate|1-hydroxy-2-methyl-2-(e)-butenyl 4-diphosphate + H+|h+ + NADPH|TPNH|Nicotinamide adenine dinucleotide phosphate - reduced|Nicotinamideadeninedinucleotidephosphate-reduced|nadph -> Dimethylallyl diphosphate|Prenyl diphosphate|2-Isopentenyl diphosphate|delta2-Isopentenyl diphosphate|delta-Prenyl diphosphate|DMAPP|Dimethylallyldiphosphate|dimethylallyl diphosphate + H2O|Water|HO-|OH-|h2o + NADP+|NADP|Nicotinamide adenine dinucleotide phosphate|beta-Nicotinamide adenine dinucleotide phosphate|TPN|Triphosphopyridine nucleotide|Nicotinamide adenine dinucleotide phosphate -|Nicotinamideadeninedinucleotidephosphate|nadp  (unknown or cytosol or extracellular)
   Genes: ispH [BSU25160]

96. Isopentenyl-diphosphate delta-isomerase, FMN-dependent (EC 5.3.3.2) (R01123)
   Isopentenyl diphosphate|delta3-Isopentenyl diphosphate|delta3-Methyl-3-butenyl diphosphate|Isopentenyldiphosphate|isopentenyl diphosphate <-> Dimethylallyl diphosphate|Prenyl diphosphate|2-Isopentenyl diphosphate|delta2-Isopentenyl diphosphate|delta-Prenyl diphosphate|DMAPP|Dimethylallyldiphosphate|dimethylallyl diphosphate  (unknown or cytosol or extracellular)
   Genes: fni [BSU22870]

97. Geranyltranstransferase (farnesyldiphosphate synthase) (EC 2.5.1.10) (R01658)
   Dimethylallyl diphosphate|Prenyl diphosphate|2-Isopentenyl diphosphate|delta2-Isopentenyl diphosphate|delta-Prenyl diphosphate|DMAPP|Dimethylallyldiphosphate|dimethylallyl diphosphate + Isopentenyl diphosphate|delta3-Isopentenyl diphosphate|delta3-Methyl-3-butenyl diphosphate|Isopentenyldiphosphate|isopentenyl diphosphate -> Geranyl diphosphate|Geranyldiphosphate|geranyl diphosphate + Pyrophosphate|Pyrophosphoric acid|Diphosphate|PPi|diphosphate|pyrophosphate  (unknown or cytosol or extracellular)
   Genes: ispA [BSU24280]

98. Geranyltranstransferase (farnesyldiphosphate synthase) (EC 2.5.1.10) (R02003)
   Geranyl diphosphate|Geranyldiphosphate|geranyl diphosphate + Isopentenyl diphosphate|delta3-Isopentenyl diphosphate|delta3-Methyl-3-butenyl diphosphate|Isopentenyldiphosphate|isopentenyl diphosphate -> trans,trans-Farnesyl diphosphate|Farnesyl diphosphate|Farnesyl pyrophosphate|2-trans,6-trans-Farnesyl diphosphate|Farnesyldiphosphate|trans,trans-farnesyl diphosphate|trans, trans-farnesyl diphosphate + Pyrophosphate|Pyrophosphoric acid|Diphosphate|PPi|diphosphate|pyrophosphate  (unknown or cytosol or extracellular)
   Genes: ispA [BSU24280]

99. Nicotinamidase (EC 3.5.1.19) (R01268)
   H2O|Water|HO-|OH-|h2o + Nicotinamide|Nicotinic acid amide|Niacinamide|Vitamin PP|nicotinamide|NICO|niacinamide -> Nicotinate|Nicotinic acid|Niacin|3-Pyridinecarboxylic acid|nicotinate + NH3|Ammonia|Ammonium|NH4+|NH4plus|nh4+  (unknown or cytosol or extracellular)
   Genes: pncA [BSU31760] or yaaI [BSU00170]

100. 4-hydroxybenzoyl-CoA thioesterase family active site (R01301)
   4-Hydroxybenzoyl-CoA + H2O|Water|HO-|OH-|h2o -> 4-Hydroxybenzoate|Hydroxybenzoic acid|4-Hydroxybenzoic acid|Hydroxybenzenecarboxylic acid + CoA|Coenzyme A|CoA-SH|CoenzymeA|coA|coenzyme a + H+|h+  (unknown or cytosol or extracellular)
   Genes: yneP [BSU18040]

101. rxn05116 (R07406)
   2-Amino-3-oxo-4-phosphonooxybutyrate|L-2-Amino-3-oxo-4-phosphonooxybutyrate|(2S)-2-Amino-3-oxo-4-phosphonooxybutanoate + H+|h+ -> 3-Amino-2-oxopropyl phosphate|1-Amino-3-(phosphohydroxy)propan-2-one + CO2|Carbon dioxide|co2  (unknown or cytosol or extracellular)

102. Nitrite reductase [NAD(P)h] small subunit (EC 1.7.1.4);Nitrite reductase [NAD(P)h] large subunit (EC 1.7.1.4)(BSU03300);Assimilatory nitrate reductase large subunit (EC:1.7.99.4)(BSU03310);Nitrite reductase [NAD(P)h] large subunit (EC 1.7.1.4)(BSU03320) (rxn00568), EC 1.6.6.-, 1.7.1.15
   5 H+|h+ + 3 NADH|DPNH|Nicotinamide adenine dinucleotide - reduced|Nicotinamideadeninedinucleotide-reduced|nadh + Nitrite|nitrite -> 2 H2O|Water|HO-|OH-|h2o + 3 NAD+|NAD|Nicotinamide adenine dinucleotide|DPN|Diphosphopyridine nucleotide|Nadide|Nicotinamideadeninedinucleotide|nad + NH3|Ammonia|Ammonium|NH4+|NH4plus|nh4+  (unknown or cytosol or extracellular)
   Genes: nasE [BSU03290] and nasD [BSU03300] and nasC [BSU03310] and nasB [BSU03320]

103. NG,NG-dimethylarginine dimethylaminohydrolase 1 (EC 3.5.3.18) (R02513)
   H2O|Water|HO-|OH-|h2o + NG,NG-Dimethyl-L-arginine|Nomega,Nomega'-Dimethyl-L-arginine -> L-Citrulline|2-Amino-5-ureidovaleric acid|Citrulline|L-citrulline|citrulline + Dimethylamine|(CH3)2NH|dimethylamine  (unknown or cytosol or extracellular)
   Genes: ddaH [BSU13020]

104. Alkaline phosphatase (EC 3.1.3.1) (R03024)
   4-Nitrophenyl phosphate + H2O|Water|HO-|OH-|h2o -> 4-Nitrophenol|p-Nitrophenol|PNP|Niphen|4-Hydroxynitrobenzene + H+|h+ + Orthophosphate|Phosphate|Phosphoric acid|Orthophosphoric acid|phosphate|pi  (unknown or cytosol or extracellular)
   Genes: phoB [BSU05740]

105. Nitrite reductase [NAD(P)h] small subunit (EC 1.7.1.4);Nitrite reductase [NAD(P)h] large subunit (EC 1.7.1.4)(BSU03300);Assimilatory nitrate reductase large subunit (EC:1.7.99.4)(BSU03310);Nitrite reductase [NAD(P)h] large subunit (EC 1.7.1.4)(BSU03320) (rxn00569)
   5 H+|h+ + 3 NADPH|TPNH|Nicotinamide adenine dinucleotide phosphate - reduced|Nicotinamideadeninedinucleotidephosphate-reduced|nadph + Nitrite|nitrite -> 2 H2O|Water|HO-|OH-|h2o + 3 NADP+|NADP|Nicotinamide adenine dinucleotide phosphate|beta-Nicotinamide adenine dinucleotide phosphate|TPN|Triphosphopyridine nucleotide|Nicotinamide adenine dinucleotide phosphate -|Nicotinamideadeninedinucleotidephosphate|nadp + NH3|Ammonia|Ammonium|NH4+|NH4plus|nh4+  (unknown or cytosol or extracellular)
   Genes: nasE [BSU03290] and nasD [BSU03300] and nasC [BSU03310] and nasB [BSU03320]